Cardiolipin Biosynthesis CL(i-14:0/i-13:0/i-13:0/i-22:0) (SMP0062111, PW063063)

Organism: Homo sapiens
Category: Disease

Description
Cardiolipin (CL) is an important component of the inner mitochondrial membrane where it constitutes about 20% of the total lipid composition. It is essential for the optimal function of numerous enzymes that are involved in mitochondrial energy metabolism. (Wikipedia) Cardiolipin biosynthesis occurs mainly in the mitochondria, but there also exists an alternative synthesis route for CDP-diacylglycerol that takes place in the endoplasmic reticulum. This second route may supplement this pathway. All membrane-localized enzymes are coloured dark green in the image. First, dihydroxyacetone phosphate (or glycerone phosphate) from glycolysis is used by the cytosolic enzyme glycerol-3-phosphate dehydrogenase [NAD(+)] to synthesize sn-glycerol 3-phosphate. Second, the mitochondrial outer membrane enzyme glycerol-3-phosphate acyltransferase esterifies an acyl-group to the sn-1 position of sn-glycerol 3-phosphate to form 1-acyl-sn-glycerol 3-phosphate (lysophosphatidic acid or LPA). Third, the enzyme 1-acyl-sn-glycerol-3-phosphate acyltransferase converts LPA into phosphatidic acid (PA or 1,2-diacyl-sn-glycerol 3-phosphate) by esterifying an acyl-group to the sn-2 position of the glycerol backbone. PA is then transferred to the inner mitochondrial membrane to continue cardiolipin synthesis. Fourth, magnesium-dependent phosphatidate cytidylyltransferase catalyzes the conversion of PA into CDP-diacylglycerol. Fifth, CDP-diacylglycerol--glycerol-3-phosphate 3-phosphatidyltransferase synthesizes phosphatidylglycerophosphate (PGP). Sixth, phosphatidylglycerophosphatase and protein-tyrosine phosphatase dephosphorylates PGP to form phosphatidylglycerol (PG). Last, cardiolipin synthase catalyzes the synthesis of cardiolipin by transferring a phosphatidyl group from a second CDP-diacylglycerol to PG. It requires a divalent metal cation cofactor. Newly synthesized cardiolipins undergo remodeling, a process carried out by the enzyme tafazzin. A mutated tafazzin gene disrupts this post-synthetic remodeling and causes Barth syndrome (BTHS), an X-linked human disease (PMID: 16973164). BTHS patients seem to lack acyl specificity and consequently, many potential cardiolipin species can exist (PMID: 16226238).

Proteins
Phosphatidate cytidylyltransferase 2 (CDS2, O95674); Cardiolipin synthase (CRLS1, Q9UJA2); CDP-diacylglycerol--glycerol-3-phosphate 3-phosphatidyltransferase, mitochondrial (PGS1, Q32NB8); Glycerol-3-phosphate acyltransferase 1, mitochondrial (GPAM, Q9HCL2); Glycerol-3-phosphate dehydrogenase [NAD(+)], cytoplasmic (GPD1, P21695); Phosphatidylglycerophosphatase and protein-tyrosine phosphatase 1 (PTPMT1, Q8WUK0); 1-acyl-sn-glycerol-3-phosphate acyltransferase epsilon (AGPAT5, Q9NUQ2)

Metabolites
CDP-DG(i-13:0/i-22:0); CDP-DG(i-14:0/i-13:0); CL(i-14:0/i-13:0/i-13:0/i-22:0); Coenzyme A; Cytidine monophosphate; Cytidine triphosphate; Dihydroxyacetone phosphate; Glycerol 3-phosphate; Hydrogen Ion; Isotetradecanoyl-CoA; Isotridecanoyl-CoA; LPA(i-14:0/0:0); NAD; NADH; PA(i-14:0/i-13:0); PG(i-14:0/i-13:0); PGP(i-14:0/i-13:0); Phosphate; Pyrophosphate; Water

Reactions
1. NADH + Dihydroxyacetone phosphate + Hydrogen Ion => NAD + Glycerol 3-phosphate; catalysed by Glycerol-3-phosphate dehydrogenase [NAD(+)], cytoplasmic (GPD1)
2. Isotetradecanoyl-CoA + Glycerol 3-phosphate => Coenzyme A + LPA(i-14:0/0:0); catalysed by Glycerol-3-phosphate acyltransferase 1, mitochondrial (GPAM)
3. LPA(i-14:0/0:0) + Isotridecanoyl-CoA => PA(i-14:0/i-13:0) + Coenzyme A; catalysed by 1-acyl-sn-glycerol-3-phosphate acyltransferase epsilon (AGPAT5)
4. PA(i-14:0/i-13:0) + Cytidine triphosphate => CDP-DG(i-14:0/i-13:0) + Pyrophosphate; catalysed by Phosphatidate cytidylyltransferase 2 (CDS2); EC 2.7.7.41
5. CDP-DG(i-14:0/i-13:0) + Glycerol 3-phosphate => Cytidine monophosphate + PGP(i-14:0/i-13:0); catalysed by CDP-diacylglycerol--glycerol-3-phosphate 3-phosphatidyltransferase, mitochondrial (PGS1); EC 2.7.8.5
6. Water + PGP(i-14:0/i-13:0) => PG(i-14:0/i-13:0) + Phosphate; catalysed by Phosphatidylglycerophosphatase and protein-tyrosine phosphatase 1 (PTPMT1)
7. PG(i-14:0/i-13:0) + CDP-DG(i-13:0/i-22:0) => Cytidine monophosphate + CL(i-14:0/i-13:0/i-13:0/i-22:0); catalysed by Cardiolipin synthase (CRLS1)

Linked pathways
Glycolysis via Dihydroxyacetone phosphate

References
PMID 16678169, PMID 21173190, PMID 22409430, PMID 18238778, PMID 16460752, PMID 24549054, PMID 7772607, PMID 14702039, PMID 17974005